reduced_model_S9 (LewisLabUCSD/iCHO3K): GLYCOSPHINGOLIPID METABOLISM
Organism: an organism or community that the file does not name
45 reactions and 61 genes.

1. pcorem3 transport (PCOREM3terg)
   (galnac)1 (glcnac)1 (man)1 (ser/thr)1-Phosphate [endoplasmic reticulum] => (galnac)1 (glcnac)1 (man)1 (ser/thr)1-Phosphate [Golgi apparatus]
   Genes: Sar1b or (Sar1a and Sec13 and Sec31a) or (Sec31b and Sec23a) or (Sec23b and Sec24c) or Sec24a or Sec24b or Sec24d

2. protein-O-mannose CDP-ribitoltransferase (POCDPRBTLTg)
   (galnac)1 (glcnac)1 (man)1 (ser/thr)1-Phosphate + cdp-ribitol => rbtlpgalnmser + CDP  (Golgi apparatus)
   Genes: Fktn

3. protein-O-mannose CDP-ribitoltransferase (POCDPRBTLT2g)
   cdp-ribitol + rbtlpgalnmser => CDP + rbtlprbtlpgalnmser  (Golgi apparatus)
   Genes: LOC113837384

4. UDP-D-Xylose:Ribitol-5-Phosphate Beta1,4-Xylosyltransferase (POXYLTg)
   udp-d-xylose + rbtlprbtlpgalnmser => udp c9h11n2o12p2 + xylrbtlprbtlpgalnmser  (Golgi apparatus)
   Genes: Rxylt1

5. UDP-GlcNAc:BetaGal Beta-1,3-N-Acetylglucosaminyltransferase (POGLCNACTg)
   udp-n-acetyl-d-glucosamine + xylrbtlprbtlpgalnmser => udp c9h11n2o12p2 + nxylrbtlprbtlpgalnmser  (Golgi apparatus)
   Genes: B3gnt2 or B3gnt4 or B3gnt3

6. LARGE Xylosyl- And Glucuronyltransferase (LARGEg)
   nxylrbtlprbtlpgalnmser + udp-d-xylose => udp c9h11n2o12p2 + alpha dystroglycan  (Golgi apparatus)
   Genes: Large1 or Large2

7. Galactosylceramide Sulfotransferase (HMR_0792)
   d-galactosyl-n-acylsphingosine + 3'-phosphoadenosine 5'-phosphosulfate; (2r,3s,4r,5r)-5-(6-amino-9h-purin-9-yl)-4-hydroxy-2-({[(sulfonatooxy)phosphinato]oxy}methyl)oxolan-3-yl phosphate => H+ + sulfatide galactocerebroside + adenosine 3',5'-bismonophosphate  (lysosome)
   Genes: Gal3st1

8. Galactosylceramidase (HMR_0793)
   h2o + d-galactosyl-n-acylsphingosine => d-glucose + n-acylsphingosine  (lysosome)
   Genes: Galc

9. Beta-Galactoside Alpha-2, 3-Sialyltransferase (HMR_0817)
   cmp-n-acetylneuraminate + gibberellin a1(1-) => H+ + cmp c9h12n3o8p + gm1b  (cytosol)
   Genes: LOC113830741 or St3gal4 or St3gal2

10. HMR 0823 (HMR_0823)
   cmp-n-acetylneuraminate + gm1b => H+ + cmp c9h12n3o8p + n-acetylneuraminosyl-d-galactosyl-n-acetyl-d-galactosaminyl-(n-acetylneuraminosyl)-d-galactosyl-d-glucosylceramide dianion  (cytosol)
   Genes: St6galnac5 or St6galnac4 or St6galnac6 or St6galnac3

11. Beta-Galactosidase (HMR_0819)
   h2o + gibberellin a1(1-) => d-galactose + gibberellin a2  (cytosol)
   Genes: Lct or Glb1l or Glb1

12. Lactosylceramide Alpha-2, 3-Sialyltransferase (HMR_0849)
   cmp-n-acetylneuraminate + gibberellin a2 => H+ + cmp c9h12n3o8p + n-acetyl-beta-d-galactosaminyl-(1->4)-[alpha-n-acetylneuraminosyl-(2->3)]-beta-d-galactosyl-beta-d-glucosyl-(1<->1)-ceramide anion  (cytosol)
   Genes: LOC113836690 or St3gal5

13. Beta-N-Acetylhexosaminidase (HMR_0828)
   h2o + n-acetyl-beta-d-galactosaminyl-(1->4)-[alpha-n-acetylneuraminosyl-(2->3)]-beta-d-galactosyl-beta-d-glucosyl-(1<->1)-ceramide anion => n-acetyl-d-galactosamine + alpha-n-acetylneuraminosyl-(2->3)-beta-d-galactosyl-(1->4)-beta-d-glucosylceramide(1-); gm3  (cytosol)
   Genes: LOC100756663 or LOC100756951 or LOC100766960 or Hexd or Hexa

14. Exo-Alpha-Sialidase (HMR_0825)
   h2o + alpha-n-acetylneuraminosyl-(2->3)-beta-d-galactosyl-(1->4)-beta-d-glucosylceramide(1-); gm3 => n-acetylneuraminate + galactosyl glucosyl ceramide  (cytosol)
   Genes: Neu2 or Neu3 or Neu4 or Neu1

15. GapFill-R04018
   n-acetylneuraminate + d-galactosyl-n-acylsphingosine <=> h2o + gm4-pool  (cytosol)
   Genes: Neu3 or Neu2 or Neu1 or Neu4

16. Lactosylceramide Alpha-2, 3-Sialyltransferase (HMR_0824)
   cmp-n-acetylneuraminate + galactosyl glucosyl ceramide => H+ + cmp c9h12n3o8p + alpha-n-acetylneuraminosyl-(2->3)-beta-d-galactosyl-(1->4)-beta-d-glucosylceramide(1-); gm3  (cytosol)
   Genes: St3gal5

17. (N-Acetylneuraminyl)-Galactosylglucosylceramide N-Acetylgalactosaminyltransferase (HMR_0827)
   udp-n-acetyl-d-galactosamine + alpha-n-acetylneuraminosyl-(2->3)-beta-d-galactosyl-(1->4)-beta-d-glucosylceramide(1-); gm3 => H+ + udp c9h11n2o12p2 + n-acetyl-beta-d-galactosaminyl-(1->4)-[alpha-n-acetylneuraminosyl-(2->3)]-beta-d-galactosyl-beta-d-glucosyl-(1<->1)-ceramide anion  (cytosol)
   Genes: B4galnt1

18. Alpha-N-Acetylneuraminate Alpha-2, 8-Sialyltransferase (HMR_0851)
   cmp-n-acetylneuraminate + n-acetyl-beta-d-galactosaminyl-(1->4)-[alpha-n-acetylneuraminosyl-(2->3)]-beta-d-galactosyl-beta-d-glucosyl-(1<->1)-ceramide anion => H+ + cmp c9h12n3o8p + gd2  (cytosol)
   Genes: St8sia1

19. Ganglioside Galactosyltransferase (HMR_0843)
   udpgalactose + gd2 => H+ + udp c9h11n2o12p2 + gd1b  (cytosol)
   Genes: B3galt4 or B3galt4

20. Beta-Galactoside Alpha-2, 3-Sialyltransferase (HMR_0844)
   cmp-n-acetylneuraminate + gd1b => H+ + cmp c9h12n3o8p + gt1b  (cytosol)
   Genes: LOC113830741 or St3gal4 or St3gal2

21. HMR 0846 (HMR_0846)
   cmp-n-acetylneuraminate + gt1b => H+ + cmp c9h12n3o8p + gq1b  (cytosol)
   Genes: St8sia5

22. Exo-Alpha-Sialidase (HMR_0847)
   h2o + gq1b => n-acetylneuraminate + gt1b  (cytosol)
   Genes: Neu2 or Neu3 or Neu1

23. HMR 0848 (HMR_0848)
   cmp-n-acetylneuraminate + gt1b => H+ + cmp c9h12n3o8p + gq1balpha  (cytosol)
   Genes: St6galnac6

24. Alpha-N-Acetylneuraminate Alpha-2, 8-Sialyltransferase (HMR_0841)
   cmp-n-acetylneuraminate + alpha-n-acetylneuraminosyl-(2->3)-beta-d-galactosyl-(1->4)-beta-d-glucosylceramide(1-); gm3 => H+ + cmp c9h12n3o8p + gd3  (cytosol)
   Genes: St8sia1

25. Alpha-N-Acetylneuraminate Alpha-2, 8-Sialyltransferase (HMR_0855)
   cmp-n-acetylneuraminate + gd3 => H+ + cmp c9h12n3o8p + gt3  (cytosol)
   Genes: St8sia5 or St8sia1

26. Lactosylceramide 1, 3-N-Acetyl-Beta-D-Glucosaminyltransferase (HMR_0859)
   udp-n-acetyl-d-glucosamine + galactosyl glucosyl ceramide => H+ + udp c9h11n2o12p2 + lactotriaosylceramide  (cytosol)
   Genes: B3gnt5

27. HMR 0875 (HMR_0875)
   udpgalactose + lactotriaosylceramide => H+ + udp c9h11n2o12p2 + paragloboside  (cytosol)
   Genes: B4galt1 or B4galt2 or B4galt4 or B4galt3

28. N-Acetyllactosaminide Beta-1, 3-N-Acetylglucosaminyltransferase (HMR_0889)
   udp-n-acetyl-d-glucosamine + paragloboside => H+ + udp c9h11n2o12p2 + nlc5cer  (cytosol)
   Genes: B3gnt2 or B4gat1 or B3gnt4 or B3gnt3

29. HMR 0890 (HMR_0890)
   udpgalactose + nlc5cer => H+ + udp c9h11n2o12p2 + nLc6Cer  (cytosol)
   Genes: B4galt1 or B4galt2 or B4galt4 or B4galt3

30. HMR_0898
   gdp-l-fucose + nLc6Cer => H+ + gdp c10h12n5o11p2 + vi2fuc-nlc6  (cytosol)
   Genes: Fut1 or LOC113836307

31. Fucosylgalactoside 3-Alpha-Galactosyltransferase (HMR_0901)
   udpgalactose + vi2fuc-nlc6 => H+ + udp c9h11n2o12p2 + (gal)4 (glc)1 (glcnac)2 (lfuc)1 (cer)1 (14)  (cytosol)
   Genes: Abo or Abo

32. Lactosylceramide Alpha-2, 3-Sialyltransferase (HMR_0820)
   cmp-n-acetylneuraminate + gibberellin a1(1-) => H+ + cmp c9h12n3o8p + ganglioside gm1  (cytosol)
   Genes: St3gal5

33. Beta-Galactosidase (HMR_0830)
   h2o + ganglioside gm1 => d-galactose + n-acetyl-beta-d-galactosaminyl-(1->4)-[alpha-n-acetylneuraminosyl-(2->3)]-beta-d-galactosyl-beta-d-glucosyl-(1<->1)-ceramide anion  (cytosol)
   Genes: Lct or Glb1l or Glb1

34. Beta-Galactoside Alpha-2, 3-Sialyltransferase (HMR_0837)
   cmp-n-acetylneuraminate + ganglioside gm1 => H+ + cmp c9h12n3o8p + n-acetylneuraminosyl-d-galactosyl-n-acetyl-d-galactosaminyl-(n-acetylneuraminosyl)-d-galactosyl-d-glucosylceramide dianion  (cytosol)
   Genes: LOC113830741 or St3gal4 or St3gal2

35. RE2677 (RE2677C)
   n-acylsphingosine + udpgalactose => H+ + udp c9h11n2o12p2 + d-galactosyl-n-acylsphingosine  (cytosol)

36. RE2677 (RE2677G)
   udpgalactose + n-acylsphingosine => H+ + udp c9h11n2o12p2 + d-galactosyl-n-acylsphingosine  (Golgi apparatus)
   Genes: LOC100757466

37. Alpha-Galactosidase (HMR_0803)
   h2o + trihexosyl ceramide => d-galactose + galactosyl glucosyl ceramide  (cytosol)
   Genes: Gla

38. Globotriaosylceramide 3-Beta-N-Acetylgalactosaminyltransferase (HMR_0805)
   trihexosyl ceramide + udp-n-acetyl-d-galactosamine => H+ + udp c9h11n2o12p2 + globoside  (cytosol)
   Genes: B3galnt1

39. Beta-N-Acetylhexosaminidase (HMR_0807)
   h2o + globoside => n-acetyl-d-galactosamine + trihexosyl ceramide  (cytosol)
   Genes: LOC100756663 or LOC100756951 or LOC100766960 or Hexd or Hexa

40. Globoside Alpha-N-Acetylgalactosaminyltransferase (HMR_0810)
   globoside + udp-n-acetyl-d-galactosamine => H+ + udp c9h11n2o12p2 + n-acetyl-d-galactosaminyl-n-acetyl-d-galactosaminyl-1,3-d-galactosyl-1,4-d-galactosyl-1,4-d-glucosylceramide  (cytosol)
   Genes: Gbgt1

41. Alpha-N-Acetylgalactosaminidase (HMR_0811)
   h2o + n-acetyl-d-galactosaminyl-n-acetyl-d-galactosaminyl-1,3-d-galactosyl-1,4-d-galactosyl-1,4-d-glucosylceramide => n-acetyl-d-galactosamine + globoside  (cytosol)
   Genes: Naga

42. Globotriaosylceramide 3-Beta-N-Acetylgalactosaminyltransferase (HMR_0806)
   udp-n-acetyl-d-galactosamine + trihexosyl ceramide => H+ + udp c9h11n2o12p2 + globoside  (lysosome)
   Genes: B3galnt1

43. Beta-N-Acetylhexosaminidase (HMR_0808)
   h2o + globoside => n-acetyl-d-galactosamine + trihexosyl ceramide  (lysosome)
   Genes: LOC100756663 or LOC100756951 or LOC100766960 or Hexd or Hexa

44. HMR 0835 (HMR_0835)
   gm2a + n-acetyl-beta-d-galactosaminyl-(1->4)-[alpha-n-acetylneuraminosyl-(2->3)]-beta-d-galactosyl-beta-d-glucosyl-(1<->1)-ceramide anion => gm2a:gm2-ganglioside  (lysosome)
   Genes: Gm2a

45. Beta-N-Acetylhexosaminidase (HMR_0836)
   h2o + gm2a:gm2-ganglioside => gm2a + n-acetyl-d-galactosamine + alpha-n-acetylneuraminosyl-(2->3)-beta-d-galactosyl-(1->4)-beta-d-glucosylceramide(1-); gm3  (lysosome)
   Genes: LOC100756663 or LOC100756951 or LOC100766960 or Hexd or Hexa

Genes: Large1, Large2, Sar1b, Sar1a, Sec13, Sec31a, Sec31b, Sec23a, Sec23b, Sec24c, Sec24a, Sec24b, Sec24d, LOC113837384, Fktn, B3gnt2, B3gnt4, B3gnt3, Rxylt1, Neu3, Neu2, Neu1, Neu4, Gal3st1, Galc, Gla, B3galnt1, LOC100756663, LOC100756951, LOC100766960, Hexd, Hexa, Gbgt1, Naga, LOC113830741, St3gal4, St3gal2, Lct, Glb1l, Glb1, St3gal5, St6galnac5, St6galnac4, St6galnac6, St6galnac3, B4galnt1, Gm2a, St8sia1, B3galt4, St8sia5, LOC113836690, B3gnt5, B4galt1, B4galt2, B4galt4, B4galt3, B4gat1, Fut1, LOC113836307, Abo, LOC100757466